D-Alanine metabolism in Oscillibacter sp. KLE 1728 & KLE 1745 & sp. PEA192 / Oscillospiraceae VE202-24 (metagenomic species pangenome msp_0331)
Subsystem of Gut microbiome atlas model msp_0331, a genome-scale metabolic model of Oscillibacter sp. KLE 1728 & KLE 1745 & sp. PEA192 / Oscillospiraceae VE202-24 (metagenomic species pangenome msp_0331). It holds 3 reactions.
The model file names no subsystems; reactions are grouped by the subsystem or pathway that their identifiers have in BiGG, VMH, KEGG or MetaCyc, so a group may be only a fragment of its pathway.

1. L-Alanine racemase (rxn00283), EC 5.1.1.1
   L-Alanine <-> D-Alanine  (cytosol)

2. D-AlanineD-Alanine ligase (ADP-forming) (rxn00851), EC 6.3.2.4
   ATP + 2 D-Alanine -> ADP + Phosphate + H+ + Ala-Ala  (cytosol)

3. D-Alanine:poly(ribitol phosphate) ligase (AMP-forming) (rxn06227), EC 6.1.1.13
   ATP + D-Alanine + (Ribitol phosphate)n <-> PPi + AMP + O-D-Alanyl-poly(ribitol phosphate)  (cytosol)